AGORA2 Cutibacterium acnes HL005PA1: Glycolysis/gluconeogenesis
Organism: Cutibacterium acnes HL005PA1
34 reactions and 54 genes.

1. 6-phospho-beta-glucosidase, EC 3.2.1.86
   H2O + Salicin 6-phosphate → 2-(Hydroxymethyl)phenol + D-Glucose 6-phosphate  (cytosol)
   Genes: HMPREF9594_RS08490 or WP_002519820.1 or WP_002520523.1 or HMPREF9594_RS02800

2. alpha-D-Glucose 6-phosphate ketol-isomerase, EC 5.3.1.9
   D-Glucose 6-phosphate ⇌ beta-D-glucose 6-phosphate  (cytosol)
   Genes: HMPREF9594_RS05890 or WP_002516362.1

3. beta-D-Glucose 6-phosphate ketol-isomerase, EC 5.3.1.9
   beta-D-glucose 6-phosphate ⇌ D-Fructose 6-phosphate  (cytosol)
   Genes: WP_002516362.1 or HMPREF9594_RS05890

4. Phosphofructokinase, EC 2.7.1.11
   ATP + D-Fructose 6-phosphate → ADP + D-Fructose 1,6-bisphosphate + H+  (cytosol)
   Genes: 765096.3.609_22.peg or 765096.3.68_24.peg

5. Fructose-Bisphosphate Aldolase, EC 4.1.2.13
   D-Fructose 1,6-bisphosphate ⇌ Dihydroxyacetone phosphate + Glyceraldehyde 3-phosphate  (cytosol)
   Genes: 765096.3.1087_5.peg or 765096.3.1100_4.peg

6. Triose-Phosphate Isomerase, EC 5.3.1.1
   Dihydroxyacetone phosphate ⇌ Glyceraldehyde 3-phosphate  (cytosol)
   Genes: 765096.3.2196_45.peg

7. Glyceraldehyde-3-Phosphate Dehydrogenase, EC 1.2.1.12, 1.2.1.59
   Glyceraldehyde 3-phosphate + NAD+ + phosphate ⇌ 3-Phospho-D-glyceroyl phosphate + H+ + NADH  (cytosol)
   Genes: 765096.3.2198_11.peg

8. Diphosphoglyceromutase, EC 5.4.2.4
   3-Phospho-D-glyceroyl phosphate ⇌ 2,3-bisphosphonato-D-glycerate(5-) + H+  (cytosol)
   Genes: WP_002516528.1

9. Phosphoglycerate Kinase, EC 2.7.2.3
   3-Phospho-D-glycerate + ATP ⇌ 3-Phospho-D-glyceroyl phosphate + ADP  (cytosol)
   Genes: 765096.3.2197_30.peg

10. Pyrophosphate--fructose 6-phosphate 1-phosphotransferase, beta subunit (EC 2.7.1.90)
   D-Fructose 6-phosphate + Diphosphate → D-Fructose 1,6-bisphosphate + H+ + phosphate  (cytosol)
   Genes: 765096.3.1923_26.peg

11. Glucose-6-Phosphate Isomerase, EC 5.3.1.9
   D-Glucose 6-phosphate ⇌ D-Fructose 6-phosphate  (cytosol)
   Genes: 765096.3.1199_27.peg

12. Phosphoglucomutase, EC 5.4.2.2, 5.4.2.5, 5.4.2.8
   D-Glucose 1-phosphate ⇌ D-Glucose 6-phosphate  (cytosol)
   Genes: HMPREF9594_RS02610

13. Salicin 6 phosphate glucohydrolase, EC 3.2.1.86
   H2O + Salicin 6-phosphate → 2-(Hydroxymethyl)phenol + beta-D-glucose 6-phosphate  (cytosol)
   Genes: (HMPREF9594_RS02800 or WP_002520523.1 or HMPREF9594_RS08490 or WP_002519820.1) or (HMPREF9594_RS02800 or WP_002520523.1 or HMPREF9594_RS08490 or WP_002519820.1)

14. Arbutin 6-phosphate glucohydrolase, EC 3.2.1.86
   Arbutin 6-phosphate + H2O → D-Glucose 6-phosphate + Hydroquinone  (cytosol)
   Genes: WP_002519820.1 or HMPREF9594_RS08490 or HMPREF9594_RS02800 or WP_002520523.1

15. Arbutin 6-phosphate glucohydrolase, EC 3.2.1.86
   Arbutin 6-phosphate + H2O → beta-D-glucose 6-phosphate + Hydroquinone  (cytosol)
   Genes: (HMPREF9594_RS08490 or WP_002519820.1 or WP_002520523.1 or HMPREF9594_RS02800) or (WP_002520523.1 or HMPREF9594_RS02800 or WP_002519820.1 or HMPREF9594_RS08490)

16. alcohol dehydrogenase (ethanol), EC 1.1.1.1, 1.1.1.71
   Ethanol + NAD+ ⇌ Acetaldehyde + H+ + NADH  (cytosol)
   Genes: (HMPREF9594_RS10935 or HMPREF9594_RS08325 or WP_002520445.1 or HMPREF9594_RS02460 or WP_002520084.1 or HMPREF9594_RS06285) or (HMPREF9594_RS06285 or WP_002520084.1 or WP_002520445.1 or HMPREF9594_RS02460 or HMPREF9594_RS08325 or HMPREF9594_RS10935)

17. Aldehyde Dehydrogenase (Acetaldehyde, NAD), EC 1.2.1.3, 1.2.1.5
   Acetaldehyde + H2O + NAD+ → Acetate + 2 H+ + NADH  (cytosol)
   Genes: WP_002516030.1

18. Acetyl Coenzyme A Synthetase, EC 6.2.1.1
   Acetate + ATP + CoA → Acetyl-CoA + AMP + Diphosphate  (cytosol)
   Genes: HMPREF9594_RS01655 or HMPREF9594_RS01650 or HMPREF9594_RS13200

19. 6-phospho-beta-glucosidase, EC 3.2.1.86
   6-Phospho-beta-D-glucosyl-(1,4)-D-glucose + H2O → D-Glucose 6-phosphate + D-glucose  (cytosol)
   Genes: (HMPREF9594_RS08490 or WP_002519820.1 or HMPREF9594_RS02800 or WP_002520523.1) or (HMPREF9594_RS08490 or WP_002519820.1 or WP_002520523.1 or HMPREF9594_RS02800)

20. aldose 1-epimerase (glucose), reversible, EC 5.1.3.3
   beta D-glucose ⇌ D-glucose  (cytosol)
   Genes: HMPREF9594_RS02165 or WP_002515534.1 or WP_002519681.1

21. Hexokinase (D-Glucose:ATP), EC 2.7.1.1, 2.7.1.2
   ATP + D-glucose → ADP + D-Glucose 6-phosphate + H+  (cytosol)
   Genes: WP_002515305.1

22. Enolase, EC 4.2.1.11
   D-Glycerate 2-phosphate ⇌ H2O + Phosphoenolpyruvate  (cytosol)
   Genes: 765096.3.104_3.peg

23. Pyruvate Kinase, EC 2.7.1.40
   ADP + H+ + Phosphoenolpyruvate → ATP + Pyruvate  (cytosol)
   Genes: 765096.3.2244_36.peg

24. Pyruvate,phosphate dikinase., EC 2.7.9.1
   ATP + phosphate + Pyruvate → AMP + H+ + Phosphoenolpyruvate + Diphosphate  (cytosol)
   Genes: HMPREF9594_RS06220 or WP_002519679.1

25. fructose-1-phosphate kinase, EC 2.7.1.56
   ATP + D-Fructose 1-phosphate → ADP + D-Fructose 1,6-bisphosphate + H+  (cytosol)
   Genes: ((HMPREF9594_RS08960 or WP_002517521.1) and unknown gene) or (WP_002519720.1 or WP_002515823.1 or HMPREF9594_RS07905 or HMPREF9594_RS05560)

26. glucose-1-phosphate adenylyltransferase, EC 2.7.7.27
   ATP + D-Glucose 1-phosphate + H+ → ADP alpha-D-glucoside(2-) + Diphosphate  (cytosol)
   Genes: unknown gene and (WP_002515129.1 or HMPREF9594_RS00420)

27. ATPD-glucose 6-phosphotransferase, EC 2.7.1.1
   ATP + beta D-glucose → ADP + beta-D-glucose 6-phosphate + H+  (cytosol)
   Genes: WP_002515305.1

28. Bifurcating L-Lactate Dehydrogenase
   L-lactate [cytosol] + NAD+ [cytosol] → H+ [extracellular space] + NADH [cytosol] + Pyruvate [cytosol]

29. pyruvate dehydrogenase (dihydrolipoamide dehydrogenase), EC 1.8.1.4
   dihydrolipoamide + NAD+ → H+ + lipoamide + NADH  (cytosol)
   Genes: HMPREF9594_RS04325 or (HMPREF9594_RS07820 or HMPREF9594_RS03215)

30. 3-Phospho-D-erythronate hydro-lyase
   3-Phospho-D-erythronate ⇌ H2O + Phosphoenol-4-deoxy-3-tetrulosonate  (cytosol)
   Genes: WP_002515608.1 or HMPREF9594_RS01615

31. Phosphofructokinase, EC 2.7.1.11
   ATP + D-Tagatose 6-phosphate → ADP + H+ + D-Tagatose 1,6-biphosphate  (cytosol)
   Genes: (unknown gene and (HMPREF9594_RS08960 or WP_002517521.1)) or (HMPREF9594_RS08660 or WP_015588616.1 or WP_002519750.1) or WP_002516739.1 or (HMPREF9594_RS07905 or HMPREF9594_RS05560 or WP_002519720.1 or WP_002515823.1)

32. Phosphoglycerate Mutase, EC 5.4.2.1, 5.4.2.11, 5.4.2.12
   D-Glycerate 2-phosphate ⇌ 3-Phospho-D-glycerate  (cytosol)
   Genes: 765096.3.296_33.peg

33. D-Glycerate-3-phosphate phosphohydrolase
   3-Phospho-D-glycerate + H2O → D-glycerate + phosphate  (cytosol)
   Genes: HMPREF9594_RS03935

34. D-Glyceraldehyde:NAD+ Oxidoreductase Ec:1.2.1.3
   D-Glyceraldehyde + H2O + NAD+ ⇌ D-glycerate + 2 H+ + NADH  (cytosol)
   Genes: WP_002516030.1